Cardiolipin Biosynthesis CL(a-13:0/i-19:0/i-21:0/a-13:0) (SMP0047783, PW048689)

Organism: Homo sapiens
Category: Disease

Reactions
1. NADH + Dihydroxyacetone phosphate + Hydrogen Ion => NAD + Glycerol 3-phosphate; enzyme: Glycerol-3-phosphate dehydrogenase [NAD(+)], cytoplasmic (GPD1)
2. Anteisotridecanoyl-CoA + Glycerol 3-phosphate => Coenzyme A + LPA(a-13:0/0:0); enzyme: Glycerol-3-phosphate acyltransferase 1, mitochondrial (GPAM)
3. LPA(a-13:0/0:0) + Isononadecanoyl-CoA => Coenzyme A + PA(a-13:0/i-19:0); enzyme: 1-acyl-sn-glycerol-3-phosphate acyltransferase epsilon (AGPAT5)
4. Cytidine triphosphate + PA(a-13:0/i-19:0) => CDP-DG(a-13:0/i-19:0) + Pyrophosphate; enzyme: Phosphatidate cytidylyltransferase 2 (CDS2); EC 2.7.7.41
5. CDP-DG(a-13:0/i-19:0) + Glycerol 3-phosphate => Cytidine monophosphate + PGP(a-13:0/i-19:0); enzyme: CDP-diacylglycerol--glycerol-3-phosphate 3-phosphatidyltransferase, mitochondrial (PGS1); EC 2.7.8.5
6. Water + PGP(a-13:0/i-19:0) => PG(a-13:0/i-19:0) + Phosphate; enzyme: Phosphatidylglycerophosphatase and protein-tyrosine phosphatase 1 (PTPMT1)
7. PG(a-13:0/i-19:0) + CDP-DG(i-21:0/a-13:0) => Cytidine monophosphate + CL(a-13:0/i-19:0/i-21:0/a-13:0); enzyme: Cardiolipin synthase (CRLS1)

Linked pathways
Glycolysis via Dihydroxyacetone phosphate

Proteins
Phosphatidate cytidylyltransferase 2 (CDS2, O95674); Cardiolipin synthase (CRLS1, Q9UJA2); CDP-diacylglycerol--glycerol-3-phosphate 3-phosphatidyltransferase, mitochondrial (PGS1, Q32NB8); Glycerol-3-phosphate acyltransferase 1, mitochondrial (GPAM, Q9HCL2); Glycerol-3-phosphate dehydrogenase [NAD(+)], cytoplasmic (GPD1, P21695); Phosphatidylglycerophosphatase and protein-tyrosine phosphatase 1 (PTPMT1, Q8WUK0); 1-acyl-sn-glycerol-3-phosphate acyltransferase epsilon (AGPAT5, Q9NUQ2)

Metabolites
Anteisotridecanoyl-CoA; CDP-DG(a-13:0/i-19:0); CDP-DG(i-21:0/a-13:0); CL(a-13:0/i-19:0/i-21:0/a-13:0); Coenzyme A; Cytidine monophosphate; Cytidine triphosphate; Dihydroxyacetone phosphate; Glycerol 3-phosphate; Hydrogen Ion; Isononadecanoyl-CoA; LPA(a-13:0/0:0); NAD; NADH; PA(a-13:0/i-19:0); PG(a-13:0/i-19:0); PGP(a-13:0/i-19:0); Phosphate; Pyrophosphate; Water

Summary
Cardiolipin (CL) is an important component of the inner mitochondrial membrane where it constitutes about 20% of the total lipid composition. It is essential for the optimal function of numerous enzymes that are involved in mitochondrial energy metabolism. (Wikipedia) Cardiolipin biosynthesis occurs mainly in the mitochondria, but there also exists an alternative synthesis route for CDP-diacylglycerol that takes place in the endoplasmic reticulum. This second route may supplement this pathway. All membrane-localized enzymes are coloured dark green in the image. First, dihydroxyacetone phosphate (or glycerone phosphate) from glycolysis is used by the cytosolic enzyme glycerol-3-phosphate dehydrogenase [NAD(+)] to synthesize sn-glycerol 3-phosphate. Second, the mitochondrial outer membrane enzyme glycerol-3-phosphate acyltransferase esterifies an acyl-group to the sn-1 position of sn-glycerol 3-phosphate to form 1-acyl-sn-glycerol 3-phosphate (lysophosphatidic acid or LPA). Third, the enzyme 1-acyl-sn-glycerol-3-phosphate acyltransferase converts LPA into phosphatidic acid (PA or 1,2-diacyl-sn-glycerol 3-phosphate) by esterifying an acyl-group to the sn-2 position of the glycerol backbone. PA is then transferred to the inner mitochondrial membrane to continue cardiolipin synthesis. Fourth, magnesium-dependent phosphatidate cytidylyltransferase catalyzes the conversion of PA into CDP-diacylglycerol. Fifth, CDP-diacylglycerol--glycerol-3-phosphate 3-phosphatidyltransferase synthesizes phosphatidylglycerophosphate (PGP). Sixth, phosphatidylglycerophosphatase and protein-tyrosine phosphatase dephosphorylates PGP to form phosphatidylglycerol (PG). Last, cardiolipin synthase catalyzes the synthesis of cardiolipin by transferring a phosphatidyl group from a second CDP-diacylglycerol to PG. It requires a divalent metal cation cofactor. Newly synthesized cardiolipins undergo remodeling, a process carried out by the enzyme tafazzin. A mutated tafazzin gene disrupts this post-synthetic remodeling and causes Barth syndrome (BTHS), an X-linked human disease (PMID: 16973164). BTHS patients seem to lack acyl specificity and consequently, many potential cardiolipin species can exist (PMID: 16226238).

References
PMID 16678169, PMID 21173190, PMID 22409430, PMID 18238778, PMID 16460752, PMID 24549054, PMID 7772607, PMID 14702039, PMID 17974005